One subsystem of AGORA2 Salmonella enterica subsp enterica serovar Newport str CVM 21559, a genome-scale metabolic model of Salmonella enterica subsp enterica serovar Newport str CVM 21559, version 2.01: 19 reactions and 32 genes.

- N-acetyl-D-glucosamine + ATP => N-acetyl-D-glucosamine 6-phosphate(2-) + ADP + H+ in the cytosol. N-Acetylglucosamine Kinase (EC 2.7.1.59), no gene assigned.
- N-acetyl-D-glucosamine 6-phosphate(2-) <=> N-Acetyl-D-glucosamine 1-phosphate in the cytosol. Phosphoacetylglucosamine Mutase (EC 5.4.2.3), encoded by SEEN559_RS36895 or WP_000816454.1.
- N-Acetyl-D-glucosamine 1-phosphate + H+ + UTP => Diphosphate + UDP-N-acetyl-alpha-D-glucosamine(2-) in the cytosol. UDP-N-Acetylglucosamine Diphosphorylase (EC 2.7.7.23), encoded by 789647.3.264_5_4.peg.
- UDP-N-acetyl-alpha-D-glucosamine(2-) <=> UDP-N-acetyl-D-mannosamine in the cytosol. UDP-N-acetylglucosamine 2-epimerase (EC 5.1.3.14), encoded by WP_000866685.1 or SEEN559_RS39200.
- H2O + 2 NAD+ + UDP-N-acetyl-D-mannosamine => 3 H+ + 2 NADH + UDP-N-acetyl-D-mannosaminouronate in the cytosol. UDP-N-acetyl-D-mannosamine oxidoreductase (EC 1.1.1.336), encoded by WP_000011226.1 or SEEN559_RS39205.
- H2O + UDP-N-acetyl-alpha-D-glucosamine(2-) <=> N-acetyl-D-mannosamine + H+ + UDP in the cytosol. UDP-N-acetyl-D-glucosamine 2-epimerase (Hydrolysis) (EC 3.2.1.183, 5.1.3.14, 5.1.3.7), encoded by WP_000866685.1 or SEEN559_RS39200.
- N-acetyl-D-mannosamine + ATP => N-acetyl-D-mannosamine 6-phosphate(2-) + ADP + H+ in the cytosol. N-Acetyl-D-Mannosamine Kinase (EC 2.7.1.60), encoded by SEEN559_RS42610 or WP_000208970.1.
- N-acetyl-D-mannosamine 6-phosphate(2-) <=> N-acetyl-D-glucosamine 6-phosphate(2-) in the cytosol. N-acetylmannosamine 6-phosphate epimerase (EC 5.1.3.9), encoded by SEEN559_RS42605 or WP_000054439.1 or WP_000054241.1 or SEEN559_RS35790.
- N-acetyl-D-glucosamine 6-phosphate(2-) + H2O => Acetate + D-Glucosamine 6-phosphate in the cytosol. N-Acetylglucosamine-6-Phosphate Deacetylase (EC 3.5.1.25), encoded by SEEN559_RS38750 or WP_000271186.1.
- D-Glucosamine 6-phosphate + H2O => D-Fructose 6-phosphate + Ammonium in the cytosol. Glucosamine-6-Phosphate Deaminase (EC 3.5.99.6), encoded by SEEN559_RS38755 or WP_001237059.1.
- D-Fructose 6-phosphate + L-glutamine => D-Glucosamine 6-phosphate + L-glutamate in the cytosol. Glutamine-Fructose-6-Phosphate Transaminase (EC 2.6.1.16), encoded by 789647.3.265.peg or 789647.3.2748.peg.
- UDP-N-acetyl-alpha-D-glucosamine(2-) <=> UDP-N-acetyl-D-galactosamine(2-) in the cytosol. UDP-N-Acetylglucosamine 4-Epimerase (EC 5.1.3.7), encoded by SEEN559_RS26440 or (SEEN559_RS26440 or WP_001265465.1).
- (R)-3-Hydroxytetradecanoyl-[acyl-carrier protein] + UDP-N-acetyl-alpha-D-glucosamine(2-) <=> acyl carrier protein + UDP-3-O-(3-hydroxytetradecanoyl)-N-acetylglucosamine in the cytosol. UDP-N-acetylglucosamine acyltransferase (EC 2.3.1.129), encoded by SEEN559_RS43935 or WP_000565950.1.
- Phosphoenolpyruvate + UDP-N-acetyl-alpha-D-glucosamine(2-) <=> phosphate + UDP-N-acetyl-3-O-(1-carboxyvinyl)-D-glucosamine in the cytosol. UDP-N-acetylglucosamine 1-carboxyvinyltransferase (EC 2.5.1.7), encoded by SEEN559_RS42755 or WP_000357288.1.
- N-acetylneuraminate => N-acetyl-D-mannosamine + Pyruvate in the cytosol. N-Acetylneuraminate lyase (EC 4.1.3.3), encoded by (SEEN559_RS42595 or WP_001029665.1) or (WP_001029665.1 or SEEN559_RS42595).
- CDPglucose => CDP-4-dehydro-6-deoxy-D-glucose + H2O in the cytosol. CDPglucose 4,6-hydro-lyase (EC 4.2.1.45), encoded by SEEN559_RS29750 or (WP_001115209.1 or SEEN559_RS26510).
- UDP-glucosamine <=> UDP-galactosamine in the cytosol. UDPglucosamine 4-epimerase, encoded by WP_001265465.1 or SEEN559_RS26440.
- ATP + D-Glucosamine => ADP + D-Glucosamine 6-phosphate + H+ in the cytosol. Hexokinase (D-Glucosamine:ATP) (EC 2.7.1.1, 2.7.1.8), no gene assigned.
- UDP-D-galactose(2-) => UDP-D-galacto-1,4-furanose in the cytosol. UDPgalactopyranose mutase (EC 5.4.99.9), encoded by WP_001533502.1 or SEEN559_RS38925.

Genes: SEEN559_RS36895, WP_000816454.1, SEEN559_RS42595, WP_001029665.1, SEEN559_RS38750, WP_000271186.1, SEEN559_RS42605, WP_000054439.1, WP_000054241.1, SEEN559_RS35790, SEEN559_RS42610, WP_000208970.1, SEEN559_RS29750, WP_001115209.1, SEEN559_RS26510, WP_001265465.1, SEEN559_RS26440, SEEN559_RS38755, WP_001237059.1, 789647.3.265.peg, 789647.3.2748.peg, WP_000011226.1, SEEN559_RS39205, WP_000866685.1, SEEN559_RS39200, SEEN559_RS43935, WP_000565950.1, SEEN559_RS42755, WP_000357288.1, 789647.3.264_5_4.peg, WP_001533502.1, SEEN559_RS38925

Subsystem: Aminosugar metabolism